One subsystem of blankName (bioengtaltech/eciYali5-GEM), a genome-scale metabolic model of Yarrowia lipolytica CLIB122: 16 reactions and 9 genes.

1. acetyl-Coa carboxylase
   bicarbonate + ATP + acetyl-CoA => ADP + malonyl-CoA + H+_p+1 + phosphate  (mitochondrion)
   Genes: YALI0C11407g

2. malonyl-CoA-ACP transacylase
   ACP1 + malonyl-CoA <=> coenzyme A + carboxyacetyl-ACP  (mitochondrion)
   Genes: (YALI0F30679g and YALI0A19096g and YALI0C19624g and YALI0D14850g) or (YALI0D24629g and YALI0F29975g and YALI0E18590g)

3. B-ketoacyl-ACP synthase (acetoacetyl-ACP)
   acetyl-ACP + H+_p+1 + carboxyacetyl-ACP => acetoacetyl-ACP + ACP1 + carbon dioxide  (mitochondrion)
   Genes: YALI0F30679g and YALI0D14850g

4. 3-oxoacyl-ACP reductase (3-hydroxybutanoyl-ACP)
   acetoacetyl-ACP + NADPH + H+_p+1 => 3-hydroxybutanoyl-ACP + NADP(+)  (mitochondrion)
   Genes: YALI0F29975g

5. 3-hydroxyacyl-thioester dehydratase (trans-but-2-enoyl-ACP)
   3-hydroxybutanoyl-ACP <=> trans-but-2-enoyl-ACP + H2O  (mitochondrion)
   Genes: YALI0A19096g

6. enoyl-ACP reductase (butanoyl-ACP)
   trans-but-2-enoyl-ACP + NADPH + H+_p+1 => butanoyl-ACP + NADP(+)  (mitochondrion)
   Genes: YALI0C19624g

7. B-ketoacyl-ACP synthase (3-oxo-hexanoyl-ACP)
   butanoyl-ACP + H+_p+1 + carboxyacetyl-ACP => 3-oxo-hexanoyl-ACP + ACP1 + carbon dioxide  (mitochondrion)
   Genes: YALI0F30679g and YALI0D14850g

8. 3-oxoacyl-ACP reductase (3-hydroxyhexanoyl-ACP)
   3-oxo-hexanoyl-ACP + NADPH + H+_p+1 => 3-hydroxyhexanoyl-ACP + NADP(+)  (mitochondrion)
   Genes: YALI0F29975g

9. 3-hydroxyacyl-thioester dehydratase (trans-hex-2-enoyl-ACP)
   3-hydroxyhexanoyl-ACP <=> trans-hex-2-enoyl-ACP + H2O  (mitochondrion)
   Genes: YALI0A19096g

10. enoyl-ACP reductase (hexanoyl-ACP)
   trans-hex-2-enoyl-ACP + NADPH + H+_p+1 => hexanoyl-ACP + NADP(+)  (mitochondrion)
   Genes: YALI0C19624g

11. B-ketoacyl-ACP synthase (3-oxo-octanoyl-ACP)
   hexanoyl-ACP + H+_p+1 + carboxyacetyl-ACP => 3-oxo-octanoyl-ACP + ACP1 + carbon dioxide  (mitochondrion)
   Genes: YALI0F30679g and YALI0D14850g

12. 3-oxoacyl-ACP reductase (3-hydroxyoctanoyl-ACP)
   3-oxo-octanoyl-ACP + NADPH + H+_p+1 => 3-hydroxyoctanoyl-ACP + NADP(+)  (mitochondrion)
   Genes: YALI0F29975g

13. 3-hydroxyacyl-thioester dehydratase (trans-oct-2-enoyl-ACP)
   3-hydroxyoctanoyl-ACP <=> trans-oct-2-enoyl-ACP + H2O  (mitochondrion)
   Genes: YALI0A19096g

14. enoyl-ACP reductase (octanoyl-ACP)
   trans-oct-2-enoyl-ACP + NADPH + H+_p+1 => octanoyl-ACP + NADP(+)  (mitochondrion)
   Genes: YALI0C19624g

15. acetyl-CoA ACP transacylase
   ACP1 + acetyl-CoA <=> acetyl-ACP + coenzyme A  (mitochondrion)
   Genes: (YALI0F30679g and YALI0A19096g and YALI0C19624g and YALI0D14850g) or (YALI0D24629g and YALI0F29975g and YALI0E18590g)

16. acetyl-CoA carboxylase
   ATP + bicarbonate + acetyl-CoA => H+_p+1 + ADP + malonyl-CoA + phosphate  (cytoplasm)
   Genes: YALI0C11407g and YALI0E30591g

Genes: YALI0C11407g, YALI0E30591g, YALI0F30679g, YALI0D14850g, YALI0F29975g, YALI0A19096g, YALI0C19624g, YALI0D24629g, YALI0E18590g

Subsystem: Fatty acid biosynthesis